One subsystem of AGORA2 Salmonella enterica subsp enterica serovar Agona str 60 O 08, a genome-scale metabolic model of Salmonella enterica subsp enterica serovar Agona str 60 O 08, version 2.01: 206 reactions and 68 genes (part 1 of 2).

1. 2-Acyl-1-(1-alkenyl)-sn-glycero-3-phosphate hydrolase
   2-Acyl-1-(1-Alkenyl)-Sn-Glycero-3-Phosphate + H2O <-> 1-Alkenyl-2-acylglycerol + 2 H+ + phosphate  (cytosol)
   Genes: WP_000830109.1

2. CDPcholine:1-alkenyl-2-acylglycerol cholinephosphotransferase
   1-Alkenyl-2-acylglycerol + CDPcholine <-> Choline plasmalogen + CMP + H+  (cytosol)
   Genes: WP_000040012.1

3. 1-Alkyl-2-acylglycerol: choline phosphotransferase
   1-alkyl 2-acylglycerol + CDPcholine <-> 1-alkyl 2-acylglycerol 3-phosphocholine + CMP + H2O + H+  (cytosol)
   Genes: WP_000052221.1

4. Acetyl-CoA:1-alkyl-sn-glycero-3-phosphate 2-O-acetyltransferase
   1-alkyl-sn-glycerol 3-phosphate(1-) + Acetyl-CoA + H+ <-> 2-Acetyl-1-alkyl-sn-glycero-3-phosphate + CoA  (cytosol)
   Genes: WP_001263885.1 or SA60_RS09430

5. 14-methyl-hexa-decanoyl-ACP[acyl-carrier-protein] transferase, EC 2.3.1.180
   14-methyl-hexa-decanoyl-ACP + CoA <-> acyl carrier protein + fa12coa,Anteiso-C17:0 CoA Anteisoheptadecanoyl-CoA  (cytosol)
   Genes: SA60_RS08895

6. 2-methylbutanoyl-CoA[acyl-carrier-protein] transferase, EC 2.3.1.180
   2-methylbutanoyl-CoA(4-) + acyl carrier protein <-> 2-methylbutanoyl-ACP,2-methylbutyryl-ACP + CoA  (cytosol)
   Genes: SA60_RS08895

7. 12-methyl-tetra-decanoyl-ACP[acyl-carrier-protein] transferase, EC 2.3.1.180
   12-methyl-tetra-decanoyl-ACP + CoA <-> acyl carrier protein + fa4coa,Anteiso-C15:0 CoA Anteisopentadecanoyl-CoA  (cytosol)
   Genes: SA60_RS08895

8. 2-methylpropionyl-CoA[acyl-carrier-protein] transferase, EC 2.3.1.180
   acyl carrier protein + isobutyryl-CoA(4-) <-> 2-methylpropionyl-ACP,isobutyryl-ACP + CoA  (cytosol)
   Genes: SA60_RS08895

9. 14-methyl-pentadecanoyl-ACP[acyl-carrier-protein] transferase, EC 2.3.1.180
   14-methyl-pentadecanoyl-ACP + CoA <-> acyl carrier protein + fa6coa,Iso-C16:0 CoA Isohexadecanoyl-CoA  (cytosol)
   Genes: SA60_RS08895

10. 15-methyl-hexa-decanoyl-ACP[acyl-carrier-protein] transferase, EC 2.3.1.180
   15-methyl-hexa-decanoyl-ACP + CoA <-> acyl carrier protein + fa11coa, Iso-C17:0 CoA Isoheptadecanoyl-CoA  (cytosol)
   Genes: SA60_RS08895

11. 13-methyl-tetra-decanoyl-ACP[acyl-carrier-protein] transferase, EC 2.3.1.180
   13-methyl-tetra-decanoyl-ACP + CoA <-> acyl carrier protein + fa3coa,Iso-C15:0 CoA Isopentadecanoyl-CoA  (cytosol)
   Genes: SA60_RS08895

12. 12-methyl-tridecanoyl-ACP[acyl-carrier-protein] transferase, EC 2.3.1.180
   12-methyl-tridecanoyl-ACP + CoA <-> acyl carrier protein + fa1coa,Iso-C14:0 CoA Isotetradecanoyl-CoA  (cytosol)
   Genes: SA60_RS08895

13. 3-methylbutanoyl-CoA[acyl-carrier-protein] transferase, EC 2.3.1.180
   acyl carrier protein + Isovaleryl-CoA <-> 3-methylbutanoyl-ACP,isovaleryl-ACP + CoA  (cytosol)
   Genes: SA60_RS08895

14. hexadecanoyl-ACP[acyl-carrier-protein] transferase, EC 2.3.1.180
   CoA + Palmitoyl-ACP (n-C16:0ACP) <-> acyl carrier protein + Palmitoyl-CoA (n-C16:0CoA)  (cytosol)
   Genes: SA60_RS08895

15. stearyl-ACP[acyl-carrier-protein] transferase, EC 2.3.1.180
   CoA + Octadecanoyl-ACP (n-C18:0ACP) <-> acyl carrier protein + Stearoyl-CoA (n-C18:0CoA)  (cytosol)
   Genes: SA60_RS08895

16. tetradecanoyl-ACP[acyl-carrier-protein] transferase, EC 2.3.1.180
   CoA + Myristoyl-ACP (n-C14:0ACP) <-> acyl carrier protein + Tetradecanoyl-CoA (n-C14:0CoA)  (cytosol)
   Genes: SA60_RS08895

17. myristoyl-1-acylglycerol-3-phosphate O-acyltransferase, EC 2.3.1.51
   1-tetradecanoyl-sn-glycerol 3-phosphate + Tetradecanoyl-CoA (n-C14:0CoA) -> CoA + 1,2-ditetradecanoyl-sn-glycerol 3-phosphate  (cytosol)
   Genes: WP_000965730.1 or SA60_RS08080

18. CDP-diacylglycerol synthetase (n-C14:0), EC 2.7.7.41
   CTP + H+ + 1,2-ditetradecanoyl-sn-glycerol 3-phosphate -> CDP-1,2-ditetradecanoylglycerol + Diphosphate  (cytosol)
   Genes: SA60_RS27500 or WP_000922422.1

19. CDP-Diacylglycerol pyrophostatase (n-C14:0), EC 3.6.1.26
   CDP-1,2-ditetradecanoylglycerol + H2O -> CMP + 2 H+ + 1,2-ditetradecanoyl-sn-glycerol 3-phosphate  (cytosol)
   Genes: SA60_RS22540 or WP_000750756.1

20. Phosphatidylglycerol synthase (n-C14:0), EC 2.7.8.5
   CDP-1,2-ditetradecanoylglycerol + Glycerol 3-phosphate -> CMP + H+ + Phosphatidylglycerophosphate (ditetradecanoyl, n-C14:0)  (cytosol)
   Genes: WP_001160192.1 or SA60_RS16475

21. phosphatidylglycerol phosphate phosphatase (n-C14:0), EC 3.1.3.27
   H2O + Phosphatidylglycerophosphate (ditetradecanoyl, n-C14:0) -> Phosphatidylglycerol (ditetradecanoyl, n-C14:0) + phosphate  (cytosol)
   Genes: (WP_024141926.1 or SA60_RS21735) or (WP_000948651.1 or SA60_RS15145)

22. myristoyl-cardiolipin synthase, EC 2.7.8.-
   2 Phosphatidylglycerol (ditetradecanoyl, n-C14:0) <-> cardiolipin (tetratetradecanoyl, n-C14:0) + Glycerol  (cytosol)
   Genes: SA60_RS15000 or SA60_RS25850

23. palmitoyl-cardiolipin synthase, EC 2.7.8.-
   2 Phosphatidylglycerol (dihexadecanoyl, n-C16:0) <-> cardiolipin (tetrahexadecanoyl, n-C16:0) + Glycerol  (cytosol)
   Genes: SA60_RS25850 or SA60_RS15000

24. stearoyl-cardiolipin synthase, EC 2.7.8.-
   2 Phosphatidylglycerol (dioctadecanoyl, n-C18:0) <-> cardiolipin (tetraoctadecanoyl, n-C18:0) + Glycerol  (cytosol)
   Genes: SA60_RS15000 or SA60_RS25850

25. anteisopentadecanoyl-cardiolipin synthase, EC 2.7.8.-
   2 Phosphatidylglycerol (12-methyl-tetradecanoyl, anteiso-C15) <-> cardiolipin (12-methyl-tetradecanoyl, anteiso-C15) + Glycerol  (cytosol)
   Genes: SA60_RS15000 or SA60_RS25850

26. anteisoheptadecanoyl-cardiolipin synthase, EC 2.7.8.-
   2 Phosphatidylglycerol (14-methyl-hexadecanoyl, anteiso-C17) <-> cardiolipin (14-methyl-hexadecanoyl, anteiso-C17) + Glycerol  (cytosol)
   Genes: SA60_RS25850 or SA60_RS15000

27. isotetradecanoyl-cardiolipin synthase, EC 2.7.8.-
   2 Phosphatidylglycerol (12-methyltridecanoyl, iso-C14) <-> cardiolipin (12-methyl-tridecanoyl, iso-C14) + Glycerol  (cytosol)
   Genes: SA60_RS15000 or SA60_RS25850

28. isopentadecanoyl-cardiolipin synthase, EC 2.7.8.-
   2 Phosphatidylglycerol (13-methyltetradecanoyl, iso-C15) <-> cardiolipin (13-methyl-tetradecanoyl, iso-C15) + Glycerol  (cytosol)
   Genes: SA60_RS15000 or SA60_RS25850

29. isohexadecanoyl-cardiolipin synthase, EC 2.7.8.-
   2 Phosphatidylglycerol (14-methylpentadecanoyl, iso-C16) <-> cardiolipin (14-methyl-pentadecanoyl, iso-C16) + Glycerol  (cytosol)
   Genes: SA60_RS15000 or SA60_RS25850

30. isoheptadecanoyl-cardiolipin synthase, EC 2.7.8.-
   2 Phosphatidylglycerol (15-methyl-hexadecanoyl, iso-C17) <-> cardiolipin (15-methyl-hexadecanoyl, iso-C17) + Glycerol  (cytosol)
   Genes: SA60_RS15000 or SA60_RS25850

31. Glycerol dehydrogenase, EC 1.1.1.6
   Glycerol + NAD+ -> glycerone + H+ + NADH  (cytosol)
   Genes: (WP_000374043.1 or SA60_RS27200 or SA60_RS22760 or WP_000258843.1 or SA60_RS12725) or (SA60_RS22760 or WP_000374043.1 or SA60_RS27200 or WP_000258843.1 or SA60_RS12725)

32. Glycerol Kinase, EC 2.7.1.30
   ATP + Glycerol -> ADP + Glycerol 3-phosphate + H+  (cytosol)
   Genes: WP_000136808.1 or SA60_RS22645

33. glycerol-3-phosphate acyltransferase (C12:0), EC 2.3.1.15
   Dodecanoyl-ACP (n-C12:0ACP) + Glycerol 3-phosphate -> 1-acyl-sn-glycerol 3-phosphate(2-) + acyl carrier protein  (cytosol)
   Genes: (WP_001272784.1 or SA60_RS17510) or (SA60_RS26470 and SA60_RS08885)

34. 1-tetradecanoyl-sn-glycerol 3-phosphate O-acyltransferase (n-C12:0), EC 2.3.1.51
   1-acyl-sn-glycerol 3-phosphate(2-) + Dodecanoyl-ACP (n-C12:0ACP) -> acyl carrier protein + 1,2-didodecanoyl-sn-glycerol 3-phosphate  (cytosol)
   Genes: SA60_RS08080 or WP_000965730.1

35. CDP-diacylglycerol synthetase (n-C12:0), EC 2.7.7.41
   CTP + H+ + 1,2-didodecanoyl-sn-glycerol 3-phosphate -> CDP-1,2-didodecanoylglycerol + Diphosphate  (cytosol)
   Genes: SA60_RS27500 or WP_000922422.1

36. CDP-Diacylglycerol pyrophostatase (n-C12:0), EC 3.6.1.26
   CDP-1,2-didodecanoylglycerol + H2O -> CMP + 2 H+ + 1,2-didodecanoyl-sn-glycerol 3-phosphate  (cytosol)
   Genes: WP_000750756.1 or SA60_RS22540

37. Phosphatidylglycerol synthase (n-C12:0), EC 2.7.8.5
   CDP-1,2-didodecanoylglycerol + Glycerol 3-phosphate -> CMP + H+ + Phosphatidylglycerophosphate (didodecanoyl, n-C12:0)  (cytosol)
   Genes: WP_001160192.1 or SA60_RS16475

38. phosphatidylglycerol phosphate phosphatase (n-C14:0), EC 3.1.3.27
   H2O + Phosphatidylglycerophosphate (didodecanoyl, n-C12:0) -> Phosphatidylglycerol (didodecanoyl, n-C12:0) + phosphate  (cytosol)
   Genes: (WP_024141926.1 or SA60_RS21735) or (WP_000948651.1 or SA60_RS15145)

39. Phosphatidylserine syntase (n-C12:0), EC 2.7.8.8
   CDP-1,2-didodecanoylglycerol + L-serine -> CMP + H+ + phosphatidylserine (didodecanoyl, n-C12:0)  (cytosol)
   Genes: SA60_RS13580

40. Phosphatidylserine decarboxylase (n-C12:0), EC 4.1.1.65
   H+ + phosphatidylserine (didodecanoyl, n-C12:0) -> CO2 + phosphatidylethanolamine (didodecanoyl, n-C12:0)  (cytosol)
   Genes: SA60_RS11060

41. Lysophospholipase L1 (2-acylglycerophosphotidate, n-C12:0), EC 3.1.1.5
   1-acyl-sn-glycerol 3-phosphate(2-) + H2O -> laurate + Glycerol 3-phosphate + H+  (cytosol)
   Genes: WP_000487685.1 or SA60_RS25000

42. glycerol-3-phosphate acyltransferase (C14:0), EC 2.3.1.15
   Glycerol 3-phosphate + Myristoyl-ACP (n-C14:0ACP) -> 1-tetradecanoyl-sn-glycerol 3-phosphate + acyl carrier protein  (cytosol)
   Genes: (SA60_RS17510 or WP_001272784.1) or (SA60_RS08885 and SA60_RS26470)

43. 1-tetradecanoyl-sn-glycerol 3-phosphate O-acyltransferase (n-C14:0), EC 2.3.1.51
   1-tetradecanoyl-sn-glycerol 3-phosphate + Myristoyl-ACP (n-C14:0ACP) -> acyl carrier protein + 1,2-ditetradecanoyl-sn-glycerol 3-phosphate  (cytosol)
   Genes: SA60_RS08080 or WP_000965730.1

44. Lysophospholipase L1 (2-acylglycerophosphotidate, n-C14:0), EC 3.1.1.5
   1-tetradecanoyl-sn-glycerol 3-phosphate + H2O -> Glycerol 3-phosphate + H+ + tetradecanoate (n-C14:0)  (cytosol)
   Genes: WP_000487685.1 or SA60_RS25000

45. glycerol-3-phosphate acyltransferase (C14:1), EC 2.3.1.15
   Glycerol 3-phosphate + cis-tetradec-7-enoyl-[acyl-carrier protein] (n-C14:1) -> 1-tetradec-7-enoyl-sn-glycerol 3-phosphate + acyl carrier protein  (cytosol)
   Genes: (WP_001272784.1 or SA60_RS17510) or (SA60_RS08885 and SA60_RS26470)

46. 1-tetradec-7-enoyl-sn-glycerol 3-phosphate O-acyltransferase (n-C14:1), EC 2.3.1.51
   1-tetradec-7-enoyl-sn-glycerol 3-phosphate + cis-tetradec-7-enoyl-[acyl-carrier protein] (n-C14:1) -> acyl carrier protein + 1,2-ditetradec-7-enoyl-sn-glycerol 3-phosphate  (cytosol)
   Genes: WP_000965730.1 or SA60_RS08080

47. CDP-diacylglycerol synthetase (n-C14:1), EC 2.7.7.41
   CTP + H+ + 1,2-ditetradec-7-enoyl-sn-glycerol 3-phosphate -> CDP-1,2-ditetradec-7-enoylglycerol + Diphosphate  (cytosol)
   Genes: SA60_RS27500 or WP_000922422.1

48. CDP-Diacylglycerol pyrophostatase (n-C14:1), EC 3.6.1.26
   CDP-1,2-ditetradec-7-enoylglycerol + H2O -> CMP + 2 H+ + 1,2-ditetradec-7-enoyl-sn-glycerol 3-phosphate  (cytosol)
   Genes: WP_000750756.1 or SA60_RS22540

49. Phosphatidylglycerol synthase (n-C14:1), EC 2.7.8.5
   CDP-1,2-ditetradec-7-enoylglycerol + Glycerol 3-phosphate -> CMP + H+ + Phosphatidylglycerophosphate (ditetradec-7-enoyl, n-C14:1)  (cytosol)
   Genes: WP_001160192.1 or SA60_RS16475

50. phosphatidylglycerol phosphate phosphatase (n-C14:1), EC 3.1.3.27
   H2O + Phosphatidylglycerophosphate (ditetradec-7-enoyl, n-C14:1) -> Phosphatidylglycerol (ditetradec-7-enoyl, n-C14:1) + phosphate  (cytosol)
   Genes: (SA60_RS21735 or WP_024141926.1) or (WP_000948651.1 or SA60_RS15145)

51. Phosphatidylserine syntase (n-C14:1), EC 2.7.8.8
   CDP-1,2-ditetradec-7-enoylglycerol + L-serine -> CMP + H+ + phosphatidylserine (ditetradec-7-enoyl, n-C14:1)  (cytosol)
   Genes: SA60_RS13580

52. Phosphatidylserine decarboxylase (n-C14:1), EC 4.1.1.65
   H+ + phosphatidylserine (ditetradec-7-enoyl, n-C14:1) -> CO2 + phosphatidylethanolamine (ditetradec-7-enoyl, n-C14:1)  (cytosol)
   Genes: SA60_RS11060

53. Lysophospholipase L1 (2-acylglycerophosphotidate, n-C14:1), EC 3.1.1.5
   1-tetradec-7-enoyl-sn-glycerol 3-phosphate + H2O -> Glycerol 3-phosphate + H+ + tetradecenoate (n-C14:1)  (cytosol)
   Genes: WP_000487685.1 or SA60_RS25000

54. glycerol-3-phosphate acyltransferase (C16:0), EC 2.3.1.15
   Glycerol 3-phosphate + Palmitoyl-ACP (n-C16:0ACP) -> 1-hexadecanoyl-sn-glycerol 3-phosphate + acyl carrier protein  (cytosol)
   Genes: (SA60_RS17510 or WP_001272784.1) or (SA60_RS26470 and SA60_RS08885)

55. palmitoyl-1-acylglycerol-3-phosphate O-acyltransferase, EC 2.3.1.51
   1-hexadecanoyl-sn-glycerol 3-phosphate + Palmitoyl-CoA (n-C16:0CoA) -> CoA + 1,2-dihexadecanoyl-sn-glycerol 3-phosphate  (cytosol)
   Genes: SA60_RS08080 or WP_000965730.1

56. CDP-diacylglycerol synthetase (n-C16:0), EC 2.7.7.41
   CTP + H+ + 1,2-dihexadecanoyl-sn-glycerol 3-phosphate -> CDP-1,2-dihexadecanoylglycerol + Diphosphate  (cytosol)
   Genes: WP_000922422.1 or SA60_RS27500

57. CDP-Diacylglycerol pyrophostatase (n-C16:0), EC 3.6.1.26
   CDP-1,2-dihexadecanoylglycerol + H2O -> CMP + 2 H+ + 1,2-dihexadecanoyl-sn-glycerol 3-phosphate  (cytosol)
   Genes: WP_000750756.1 or SA60_RS22540

58. Phosphatidylglycerol synthase (n-C16:0), EC 2.7.8.5
   CDP-1,2-dihexadecanoylglycerol + Glycerol 3-phosphate -> CMP + H+ + Phosphatidylglycerophosphate (dihexadecanoyl, n-C16:0)  (cytosol)
   Genes: WP_001160192.1 or SA60_RS16475

59. phosphatidylglycerol phosphate phosphatase (n-C16:0), EC 3.1.3.27
   H2O + Phosphatidylglycerophosphate (dihexadecanoyl, n-C16:0) -> Phosphatidylglycerol (dihexadecanoyl, n-C16:0) + phosphate  (cytosol)
   Genes: (WP_024141926.1 or SA60_RS21735) or (WP_000948651.1 or SA60_RS15145)

60. Phosphatidylserine syntase (n-C16:0), EC 2.7.8.8
   CDP-1,2-dihexadecanoylglycerol + L-serine -> CMP + H+ + phosphatidylserine (dihexadecanoyl, n-C16:0)  (cytosol)
   Genes: SA60_RS13580

61. Phosphatidylserine decarboxylase (n-C16:0), EC 4.1.1.65
   H+ + phosphatidylserine (dihexadecanoyl, n-C16:0) -> CO2 + phosphatidylethanolamine (dihexadecanoyl, n-C16:0)  (cytosol)
   Genes: SA60_RS11060

62. 1-hexadecanoyl-sn-glycerol 3-phosphate O-acyltransferase (n-C16:0), EC 2.3.1.51
   1-hexadecanoyl-sn-glycerol 3-phosphate + Palmitoyl-ACP (n-C16:0ACP) -> acyl carrier protein + 1,2-dihexadecanoyl-sn-glycerol 3-phosphate  (cytosol)
   Genes: SA60_RS08080 or WP_000965730.1

63. Lysophospholipase L1 (2-acylglycerophosphotidate, n-C16:0), EC 3.1.1.5
   1-hexadecanoyl-sn-glycerol 3-phosphate + H2O -> Glycerol 3-phosphate + H+ + Hexadecanoate (n-C16:0)  (cytosol)
   Genes: SA60_RS25000 or WP_000487685.1

64. glycerol-3-phosphate acyltransferase (C16:1), EC 2.3.1.15
   Glycerol 3-phosphate + cis-hexadec-9-enoyl-[acyl-carrier protein] (n-C16:1) -> 1-hexadec-9-enoyl-sn-glycerol 3-phosphate + acyl carrier protein  (cytosol)
   Genes: (SA60_RS17510 or WP_001272784.1) or (SA60_RS26470 and SA60_RS08885)

65. 1-hexadec-7-enoyl-sn-glycerol 3-phosphate O-acyltransferase (n-C16:1), EC 2.3.1.51
   1-hexadec-9-enoyl-sn-glycerol 3-phosphate + cis-hexadec-9-enoyl-[acyl-carrier protein] (n-C16:1) -> acyl carrier protein + 1,2-dihexadec-9-enoyl-sn-glycerol 3-phosphate  (cytosol)
   Genes: WP_000965730.1 or SA60_RS08080

66. CDP-diacylglycerol synthetase (n-C16:1), EC 2.7.7.41
   CTP + H+ + 1,2-dihexadec-9-enoyl-sn-glycerol 3-phosphate -> CDP-1,2-dihexadec-9-enoylglycerol + Diphosphate  (cytosol)
   Genes: WP_000922422.1 or SA60_RS27500

67. CDP-Diacylglycerol pyrophostatase (n-C16:1), EC 3.6.1.26
   CDP-1,2-dihexadec-9-enoylglycerol + H2O -> CMP + 2 H+ + 1,2-dihexadec-9-enoyl-sn-glycerol 3-phosphate  (cytosol)
   Genes: WP_000750756.1 or SA60_RS22540

68. Phosphatidylglycerol synthase (n-C16:1), EC 2.7.8.5
   CDP-1,2-dihexadec-9-enoylglycerol + Glycerol 3-phosphate -> CMP + H+ + Phosphatidylglycerophosphate (dihexadec-9-enoyl, n-C16:1)  (cytosol)
   Genes: SA60_RS16475 or WP_001160192.1

69. phosphatidylglycerol phosphate phosphatase (n-C16:1), EC 3.1.3.27
   H2O + Phosphatidylglycerophosphate (dihexadec-9-enoyl, n-C16:1) -> Phosphatidylglycerol (dihexadec-9-enoyl, n-C16:1) + phosphate  (cytosol)
   Genes: (WP_024141926.1 or SA60_RS21735) or (WP_000948651.1 or SA60_RS15145)

70. Phosphatidylserine syntase (n-C16:1), EC 2.7.8.8
   CDP-1,2-dihexadec-9-enoylglycerol + L-serine -> CMP + H+ + phosphatidylserine (dihexadec-9-enoyl, n-C16:1)  (cytosol)
   Genes: SA60_RS13580

71. Phosphatidylserine decarboxylase (n-C16:1), EC 4.1.1.65
   H+ + phosphatidylserine (dihexadec-9-enoyl, n-C16:1) -> CO2 + phosphatidylethanolamine (dihexadec-9enoyl, n-C16:1)  (cytosol)
   Genes: SA60_RS11060

72. Lysophospholipase L1 (2-acylglycerophosphotidate, n-C16:1), EC 3.1.1.5
   1-hexadec-9-enoyl-sn-glycerol 3-phosphate + H2O -> Glycerol 3-phosphate + H+ + Hexadecenoate (n-C16:1)  (cytosol)
   Genes: SA60_RS25000 or WP_000487685.1

73. glycerol-3-phosphate acyltransferase (C18:0), EC 2.3.1.15
   Glycerol 3-phosphate + Octadecanoyl-ACP (n-C18:0ACP) -> 1-octadecanoyl-sn-glycerol 3-phosphate + acyl carrier protein  (cytosol)
   Genes: (SA60_RS17510 or WP_001272784.1) or (SA60_RS26470 and SA60_RS08885)

74. stearoyl-1-acylglycerol-3-phosphate O-acyltransferase, EC 2.3.1.51
   1-octadecanoyl-sn-glycerol 3-phosphate + Stearoyl-CoA (n-C18:0CoA) -> CoA + 1,2-dioctadecanoyl-sn-glycerol 3-phosphate  (cytosol)
   Genes: SA60_RS08080 or WP_000965730.1

75. CDP-diacylglycerol synthetase (n-C18:0), EC 2.7.7.41
   CTP + H+ + 1,2-dioctadecanoyl-sn-glycerol 3-phosphate -> CDP-1,2-dioctadecanoylglycerol + Diphosphate  (cytosol)
   Genes: SA60_RS27500 or WP_000922422.1

76. CDP-Diacylglycerol pyrophostatase (n-C18:0), EC 3.6.1.26
   CDP-1,2-dioctadecanoylglycerol + H2O -> CMP + 2 H+ + 1,2-dioctadecanoyl-sn-glycerol 3-phosphate  (cytosol)
   Genes: WP_000750756.1 or SA60_RS22540

77. Phosphatidylglycerol synthase (n-C18:0), EC 2.7.8.5
   CDP-1,2-dioctadecanoylglycerol + Glycerol 3-phosphate -> CMP + H+ + Phosphatidylglycerophosphate (dioctadecanoyl, n-C18:0)  (cytosol)
   Genes: WP_001160192.1 or SA60_RS16475

78. phosphatidylglycerol phosphate phosphatase (n-C18:0), EC 3.1.3.27
   H2O + Phosphatidylglycerophosphate (dioctadecanoyl, n-C18:0) -> Phosphatidylglycerol (dioctadecanoyl, n-C18:0) + phosphate  (cytosol)
   Genes: (WP_024141926.1 or SA60_RS21735) or (WP_000948651.1 or SA60_RS15145)

79. Phosphatidylserine syntase (n-C18:0), EC 2.7.8.8
   CDP-1,2-dioctadecanoylglycerol + L-serine -> CMP + H+ + phosphatidylserine (dioctadecanoyl, n-C18:0)  (cytosol)
   Genes: SA60_RS13580

80. Phosphatidylserine decarboxylase (n-C18:0), EC 4.1.1.65
   H+ + phosphatidylserine (dioctadecanoyl, n-C18:0) -> CO2 + phosphatidylethanolamine (dioctadecanoyl, n-C18:0)  (cytosol)
   Genes: SA60_RS11060

81. 1-octadecanoyl-sn-glycerol 3-phosphate O-acyltransferase (n-C18:0), EC 2.3.1.51
   1-octadecanoyl-sn-glycerol 3-phosphate + Octadecanoyl-ACP (n-C18:0ACP) -> acyl carrier protein + 1,2-dioctadecanoyl-sn-glycerol 3-phosphate  (cytosol)
   Genes: SA60_RS08080 or WP_000965730.1

82. Lysophospholipase L1 (2-acylglycerophosphotidate, n-C18:0), EC 3.1.1.5
   1-octadecanoyl-sn-glycerol 3-phosphate + H2O -> Glycerol 3-phosphate + H+ + octadecanoate (n-C18:0)  (cytosol)
   Genes: WP_000487685.1 or SA60_RS25000

83. glycerol-3-phosphate acyltransferase (C18:1), EC 2.3.1.15
   Glycerol 3-phosphate + cis-octadec-11-enoyl-[acyl-carrier protein] (n-C18:1) -> 1-octadec-11-enoyl-sn-glycerol 3-phosphate + acyl carrier protein  (cytosol)
   Genes: (SA60_RS17510 or WP_001272784.1) or (SA60_RS26470 and SA60_RS08885)

84. 1-octadec-7-enoyl-sn-glycerol 3-phosphate O-acyltransferase (n-C18:1), EC 2.3.1.51
   1-octadec-11-enoyl-sn-glycerol 3-phosphate + cis-octadec-11-enoyl-[acyl-carrier protein] (n-C18:1) -> acyl carrier protein + 1,2-dioctadec-11-enoyl-sn-glycerol 3-phosphate  (cytosol)
   Genes: SA60_RS08080 or WP_000965730.1

85. CDP-diacylglycerol synthetase (n-C18:1), EC 2.7.7.41
   CTP + H+ + 1,2-dioctadec-11-enoyl-sn-glycerol 3-phosphate -> CDP-1,2-dioctadec-11-enoylglycerol + Diphosphate  (cytosol)
   Genes: SA60_RS27500 or WP_000922422.1

86. CDP-Diacylglycerol pyrophostatase (n-C18:1), EC 3.6.1.26
   CDP-1,2-dioctadec-11-enoylglycerol + H2O -> CMP + 2 H+ + 1,2-dioctadec-11-enoyl-sn-glycerol 3-phosphate  (cytosol)
   Genes: WP_000750756.1 or SA60_RS22540

87. Phosphatidylglycerol synthase (n-C18:1), EC 2.7.8.5
   CDP-1,2-dioctadec-11-enoylglycerol + Glycerol 3-phosphate -> CMP + H+ + Phosphatidylglycerophosphate (dioctadec-11-enoyl, n-C18:1)  (cytosol)
   Genes: SA60_RS16475 or WP_001160192.1

88. phosphatidylglycerol phosphate phosphatase (n-C18:1), EC 3.1.3.27
   H2O + Phosphatidylglycerophosphate (dioctadec-11-enoyl, n-C18:1) -> Phosphatidylglycerol (dioctadec-11-enoyl, n-C18:1) + phosphate  (cytosol)
   Genes: (WP_024141926.1 or SA60_RS21735) or (SA60_RS15145 or WP_000948651.1)

89. Phosphatidylserine syntase (n-C18:1), EC 2.7.8.8
   CDP-1,2-dioctadec-11-enoylglycerol + L-serine -> CMP + H+ + phosphatidylserine (dioctadec-11-enoyl, n-C18:1)  (cytosol)
   Genes: SA60_RS13580

90. Phosphatidylserine decarboxylase (n-C18:1), EC 4.1.1.65
   H+ + phosphatidylserine (dioctadec-11-enoyl, n-C18:1) -> CO2 + phosphatidylethanolamine (dioctadec-11-enoyl, n-C18:1)  (cytosol)
   Genes: SA60_RS11060

91. Lysophospholipase L1 (2-acylglycerophosphotidate, n-C18:1), EC 3.1.1.5
   1-octadec-11-enoyl-sn-glycerol 3-phosphate + H2O -> Glycerol 3-phosphate + H+ + octadecenoate (n-C18:1)  (cytosol)
   Genes: WP_000487685.1 or SA60_RS25000

92. anteisopentadecanoyl-glycerol-3-phosphate O-acyltransferase, EC 2.3.1.15
   fa4coa,Anteiso-C15:0 CoA Anteisopentadecanoyl-CoA + Glycerol 3-phosphate + H+ -> 1-anteisopentadecanoyl-sn-glycerol 3-phosphate (12-methyl-tetradecanoyl, anteiso-C15) + CoA  (cytosol)
   Genes: (WP_001272784.1 or SA60_RS17510) or (SA60_RS26470 and SA60_RS08885)

93. anteisopentadecanoyl-1-acylglycerol-3-phosphate O-acyltransferase, EC 2.3.1.51
   1-anteisopentadecanoyl-sn-glycerol 3-phosphate (12-methyl-tetradecanoyl, anteiso-C15) + fa4coa,Anteiso-C15:0 CoA Anteisopentadecanoyl-CoA -> CoA + H+ + 1,2-dianteisopentadecanoyl-sn-glycerol 3-phosphate (12-methyl-tetradecanoyl, anteiso-C15)  (cytosol)
   Genes: SA60_RS08080 or WP_000965730.1

94. anteisopentadecanoyl-phosphatidate cytidylyltransferase, EC 2.7.7.41
   CTP + H+ + 1,2-dianteisopentadecanoyl-sn-glycerol 3-phosphate (12-methyl-tetradecanoyl, anteiso-C15) -> CDP-1,2-dianteisopentadecanoylglycerol (12-methyl-tetradecanoyl, anteiso-C15) + Diphosphate  (cytosol)
   Genes: WP_000922422.1 or SA60_RS27500

95. anteisopentadecanoyl-CDPdiacylglycerolsn-glycerol-3-phosphate 3-phosphatidyltransferase, EC 2.7.8.5
   CDP-1,2-dianteisopentadecanoylglycerol (12-methyl-tetradecanoyl, anteiso-C15) + Glycerol 3-phosphate -> CMP + H+ + Phosphatidylglycerophosphate (12-methyl-tetradecanoyl, anteiso-C15)  (cytosol)
   Genes: SA60_RS16475 or WP_001160192.1

96. anteisopentadecanoyl-Phosphatidylglycerophosphate phosphohydrolase, EC 3.1.3.27
   H2O + Phosphatidylglycerophosphate (12-methyl-tetradecanoyl, anteiso-C15) -> Phosphatidylglycerol (12-methyl-tetradecanoyl, anteiso-C15) + phosphate  (cytosol)
   Genes: (SA60_RS21735 or WP_024141926.1) or (WP_000948651.1 or SA60_RS15145)

97. anteisopentadecanoyl-CDPdiacylglycerol-serine O-phosphatidyltransferase, EC 2.7.8.8
   CDP-1,2-dianteisopentadecanoylglycerol (12-methyl-tetradecanoyl, anteiso-C15) + L-serine -> CMP + H+ + Phosphatidylserine (12-methyl-tetradecanoyl, anteiso-C15)  (cytosol)
   Genes: SA60_RS13580

98. anteisopentadecanoyl-phosphatidylserine decarboxylase, EC 4.1.1.65
   H+ + Phosphatidylserine (12-methyl-tetradecanoyl, anteiso-C15) -> CO2 + Phosphatidylethanolamine (12-methyl-tetradecanoyl, anteiso-C15)  (cytosol)
   Genes: SA60_RS11060

99. anteisoheptadecanoyl-glycerol-3-phosphate O-acyltransferase, EC 2.3.1.15
   fa12coa,Anteiso-C17:0 CoA Anteisoheptadecanoyl-CoA + Glycerol 3-phosphate -> 1-anteisoheptadecanoyl-sn-glycerol 3-phosphate (14-methyl-hexadecanoyl, anteiso-C17) + CoA  (cytosol)
   Genes: (WP_001272784.1 or SA60_RS17510) or (SA60_RS08885 and SA60_RS26470)

100. anteisoheptadecanoyl-1-acylglycerol-3-phosphate O-acyltransferase, EC 2.3.1.51
   1-anteisoheptadecanoyl-sn-glycerol 3-phosphate (14-methyl-hexadecanoyl, anteiso-C17) + fa12coa,Anteiso-C17:0 CoA Anteisoheptadecanoyl-CoA -> CoA + 1,2-dianteisoheptadecanoyl-sn-glycerol 3-phosphate (14-methyl-hexadecanoyl, anteiso-C17)  (cytosol)
   Genes: SA60_RS08080 or WP_000965730.1

101. anteisoheptadecanoyl-phosphatidate cytidylyltransferase, EC 2.7.7.41
   CTP + H+ + 1,2-dianteisoheptadecanoyl-sn-glycerol 3-phosphate (14-methyl-hexadecanoyl, anteiso-C17) -> CDP-1,2-dianteisoheptadecanoylglycerol (14-methyl-hexadecanoyl, anteiso-C17) + Diphosphate  (cytosol)
   Genes: SA60_RS27500 or WP_000922422.1

102. anteisoheptadecanoyl-CDPdiacylglycerolsn-glycerol-3-phosphate 3-phosphatidyltransferase, EC 2.7.8.5
   CDP-1,2-dianteisoheptadecanoylglycerol (14-methyl-hexadecanoyl, anteiso-C17) + Glycerol 3-phosphate -> CMP + H+ + Phosphatidylglycerophosphate (14-methyl-hexadecanoyl, anteiso-C17)  (cytosol)
   Genes: WP_001160192.1 or SA60_RS16475

103. anteisoheptadecanoyl-Phosphatidylglycerophosphate phosphohydrolase, EC 3.1.3.27
   H2O + Phosphatidylglycerophosphate (14-methyl-hexadecanoyl, anteiso-C17) -> Phosphatidylglycerol (14-methyl-hexadecanoyl, anteiso-C17) + phosphate  (cytosol)
   Genes: (WP_024141926.1 or SA60_RS21735) or (WP_000948651.1 or SA60_RS15145)

104. anteisoheptadecanoyl-CDPdiacylglycerol-serine O-phosphatidyltransferase, EC 2.7.8.8
   CDP-1,2-dianteisoheptadecanoylglycerol (14-methyl-hexadecanoyl, anteiso-C17) + L-serine -> CMP + H+ + Phosphatidylserine (14-methyl-hexadecanoyl, anteiso-C17)  (cytosol)
   Genes: SA60_RS13580

Subsystem: Glycerophospholipid metabolism